# RNA degradation - Chlamydia trachomatis F/SW4
KEGG pathway cfs03018
Organism: Chlamydia trachomatis F/SW4 (Prokaryotes > Bacteria > Chlamydiota > Chlamydia)
The steps and any description are KEGG's general ones. This genome's genes are matched to them by orthology.
Class: Genetic Information Processing > Folding, sorting and degradation

The correct processing, quality control and turnover of cellular RNA molecules are critical to many aspects in the expression of genetic information. In eukaryotes, two major pathways of mRNA decay exist and both pathways are initiated by poly(A) shortening of the mRNA. In the 5' to 3' pathway, this is followed by decapping which then permits the 5' to 3' exonucleolytic degradation of transcripts. In the 3' to 5' pathway, the exosome, a large multisubunit complex, plays a key role. The exosome exists in archaeal cells, too. In bacteria, endoribonuclease E, a key enzyme involved in RNA decay and processing, organizes a protein complex called degradosome. RNase E or R interacts with the phosphate-dependent exoribonuclease polynucleotide phosphorylase, DEAD-box helicases, and additional factors in the RNA-degrading complex.

## Genes
eno (FSW4_5971): enolase [K01689; EC 4.2.1.11]
pnp (FSW4_8571): polyribonucleotide nucleotidyltransferase [K00962; EC 2.7.7.8]
vacB (FSW4_4031): exoribonuclease II [K12573; EC 3.1.13.1]
rho (FSW4_5001): transcription termination factor rho [K03628]
pfkA (FSW4_2061): pyrophosphate--fructose 6-phosphate 1-phosphotransferase [K00850; EC 2.7.1.11]
dnaK (FSW4_4021): chaperone protein [K04043]
hsp60_1 (FSW4_1111): chaperonin GroEL [K04077; EC 5.6.1.7]
pcnB_1 (FSW4_7161): polyA polymerase [K00970; EC 2.7.7.19]
pcnB (FSW4_4161): polyA polymerase [K00970; EC 2.7.7.19]
